Pentose phosphate pathway in Gardnerella vaginalis
Subsystem of 2702.528 (emmamglass/bacterialvaginosis_interactions), a genome-scale metabolic model of Gardnerella vaginalis. It holds 16 reactions and 22 genes.
The model file names no subsystems; reactions are grouped by the subsystem or pathway that their identifiers have in BiGG, VMH, KEGG or MetaCyc, so a group may be only a fragment of its pathway.
Identifiers like scou:SCORR_v1c07590 are KEGG genes, often of other species, which seem to stand in for this genome's matching genes.

1. Phosphoglucomutase (rxn34262_c), EC 5.4.2.2, 5.4.2.7
   Ribose 1-phosphate <=> alpha-D-Ribose 5-phosphate  (cytosol)
   Genes: scou:SCORR_v1c07590 or lre:Lreu_0112 or lrt:LRI_1560

2. Transketolase (rxn34273_c), EC 2.2.1.1
   D-Xylulose5-phosphate + alpha-D-Ribose 5-phosphate <=> Sedoheptulose7-phosphate + Glyceraldehyde3-phosphate  (cytosol)
   Genes: apv:Apar_0129

3. 2-Deoxy-D-Ribose-5-Phosphate Acetaldehyde-Lyase (D-Glyceraldehyde-3-Phosphate-Forming) (rxn00784_c), EC 4.1.2.4
   deoxyribose-5-phosphate <=> Acetaldehyde + Glyceraldehyde3-phosphate  (cytosol)
   Genes: lrr:N134_00575

4. D-Fructose 6-phosphate:D-glyceraldehyde-3-phosphate glycolaldehyde transferase (rxn27536_c), EC 2.2.1.1
   D-Xylulose5-phosphate + D-Erythrose4-phosphate <=> Glyceraldehyde3-phosphate + 6-O-phosphonato-beta-D-fructofuranose  (cytosol)
   Genes: apv:Apar_0129

5. 2-Deoxy-D-ribose 1-phosphate 1,5-phosphomutase (rxn01986_c), EC 5.4.2.7
   deoxyribose-1-phosphate <=> deoxyribose-5-phosphate  (cytosol)
   Genes: lre:Lreu_0112

6. Deoxyribokinase (rxn01987_c), EC 2.7.1.15
   ADP + H+ + deoxyribose-5-phosphate <=> Thyminose + ATP  (cytosol)
   Genes: lor:AYI71_01745 or mbj:KQ51_01759

7. Ribokinase (rxn33469_c), EC 2.7.1.15
   D-Ribose + ATP <=> ADP + H+ + ribose-5-phosphate  (cytosol)
   Genes: lor:AYI71_01745 or mbj:KQ51_01759

8. 5-phosphoribose pyrophosphorylase (rxn38273_c), EC 2.7.6.1
   ribose-5-phosphate + ATP <=> AMP + H+ + PRPP  (cytosol)
   Genes: lor:AYI71_03415 or lru:HMPREF0538_21400

9. 5-phosphoribose isomerase (rxn38284_c), EC 5.3.1.6
   ribose-5-phosphate <=> D-Ribulose5-phosphate  (cytosol)
   Genes: lru:HMPREF0538_21503

10. Phosphogluconate Dehydrogenase (Decarboxylating) (rxn38009_c), EC 1.1.1.351, 1.1.1.44
   6-Phospho-D-gluconate + NADP <=> D-Ribulose5-phosphate + NADPH + CO2  (cytosol)
   Genes: snu:SPNA45_01674 or lpd:AYR62_02140 or lrf:LAR_1654

11. Erythrose-4-Phosphate Epimerase (rxn28146_c), EC 5.1.3.1
   D-Ribulose5-phosphate <=> D-Xylulose5-phosphate  (cytosol)
   Genes: lor:AYI71_01355 or cml:BN424_1535

12. D-Xylulose 5-Phosphate D-Glyceraldehyde-3-Phosphate-Lyase (Adding Phosphate; Acetyl-Phosphate-Forming) (rxn01187_c), EC 4.1.2.22, 4.1.2.9
   Phosphate + D-Xylulose5-phosphate => H2O + Glyceraldehyde3-phosphate + Acetylphosphate  (cytosol)
   Genes: lru:HMPREF0538_20863

13. 6-phosphoglucose dehydrogenase (rxn38115_c), EC 1.1.1.49
   NADP + beta-D-Glucose 6-phosphate <=> NADPH + H+ + 6-phospho-D-glucono-1-5-lactone  (cytosol)
   Genes: lrt:LRI_0284

14. 6-Phosphogluconolactonase (rxn19018_c), EC 3.1.1.31
   6-phospho-D-glucono-1-5-lactone + H2O <=> H+ + 6-Phospho-D-gluconate  (cytosol)
   Genes: lre:Lreu_0578 or lali:LA20249_09315 or scc:Spico_0154

15. Gluconokinase (rxn34226_c), EC 2.7.1.12
   GLCN + ATP <=> ADP + H+ + 6-Phospho-D-gluconate  (cytosol)
   Genes: lor:AYI71_13590

16. ATP:(R)-glycerate 2-phosphotransferase (rxn27876_c), EC 2.7.1.-, 2.7.1.165, 2.7.1.31
   ATP + Glycerate <=> ADP + H+ + 2-Phospho-D-glycerate  (cytosol)
   Genes: caer:CSV91_07250

Genes: snu:SPNA45_01674, lpd:AYR62_02140, lrf:LAR_1654, lre:Lreu_0578, lali:LA20249_09315, scc:Spico_0154, scou:SCORR_v1c07590, lre:Lreu_0112, lrt:LRI_1560, lor:AYI71_03415, lru:HMPREF0538_21400, lor:AYI71_01355, cml:BN424_1535, lru:HMPREF0538_21503, lrr:N134_00575, lor:AYI71_01745, mbj:KQ51_01759, lrt:LRI_0284, caer:CSV91_07250, lru:HMPREF0538_20863, apv:Apar_0129, lor:AYI71_13590